Butanoate metabolism in Pseudomonas putida KT2440
Subsystem of modelManoli (SBGlab/Plastic_degradation_FLYCOP_II), a genome-scale metabolic model of Pseudomonas putida KT2440. It holds 4 reactions and 4 genes.
The model file names no subsystems; reactions are grouped by the subsystem or pathway that their identifiers have in BiGG, VMH, KEGG or MetaCyc, so a group may be only a fragment of its pathway.

1. 3 hydroxybutyryl CoA dehydratase
   H2O + Crotonoyl_CoA <-> R 3 Hydroxybutanoyl CoA  (cytosol)
   Genes: PP_4817

2. R 3 HydroxybutanoateNAD oxidoreductase, EC 1.1.1.30
   NAD+ + R 3 Hydroxybutanoate <-> H + Nicotinamide adenine dinucleotide reduced + Acetoacetate  (cytosol)
   Genes: PP_3073

3. R R butanediol dehydrogenase, EC 1.1.1.4
   NAD+ + R R 2 3 Butanediol <-> H + Nicotinamide adenine dinucleotide reduced + R Acetoin  (cytosol)
   Genes: PP_0552

4. HCO3 equilibration reaction, EC 4.2.1.1
   H2O + CO2 <-> H + Bicarbonate  (cytosol)
   Genes: PP_0100

Genes: PP_4817, PP_3073, PP_0552, PP_0100